Lactococcus_2 (cgj-tang/MAMBO_MCMC_run): Reactions with no subsystem (part 3 of 3)
Organism: an organism or community that the file does not name
341 reactions and 228 genes.

236. isohexadecanoyl-lipoteichoic acid synthesis (n=24), unlinked, D-alanine substituted
   24 ATP + 24 D-Alanine + Isohexadecanoyllipoteichoic acid (n=24), linked, unsubstituted -> 24 PPi + 24 AMP + Isohexadecanoyllipoteichoic acid (n=24), linked, D-alanine substituted  (cytosol_0)
   Genes: kb|g.613.peg.625

237. isohexadecanoyl-lipoteichoic acid synthesis (n=24), linked, N-acetylglucosamine substituted, EC 2.7.8.-
   24 UDP-N-acetylglucosamine + Isohexadecanoyllipoteichoic acid (n=24), linked, unsubstituted <-> 24 UDP + Isohexadecanoyllipoteichoic acid (n=24), linked, N-acetyl-D-glucosamine  (cytosol_0)
   Genes: kb|g.613.peg.1348

238. isohexadecanoyl-lipoteichoic acid synthesis (n=24), linked, glucose substituted, EC 2.4.1.52
   24 UDP-glucose + Isohexadecanoyllipoteichoic acid (n=24), linked, unsubstituted <-> 24 UDP + Isohexadecanoyllipoteichoic acid (n=24), linked, glucose substituted  (cytosol_0)
   Genes: (kb|g.613.peg.626) or (kb|g.613.peg.995)

239. trehalose 6-phosphate:phosphate b-D-glucosyltransferase, EC 2.4.1.216
   Phosphate + H+ + Trehalose 6-phosphate <-> D-glucose-6-phosphate + beta-D-Glucose 1-phosphate  (cytosol_0)
   Genes: kb|g.613.peg.1818

240. Arbutin 6-phosphate glucohydrolase, EC 3.2.1.86
   H2O + Arbutin-6P <-> D-glucose-6-phosphate + Quinol  (cytosol_0)
   Genes: (kb|g.613.peg.1436) or (kb|g.613.peg.1655) or (kb|g.613.peg.682) or (kb|g.613.peg.2225)

241. isotetradecanoyl-Diacylglycerol kinase, EC 2.7.1.107
   ATP + 1,2-Diisotetradecanoyl-sn-glycerol <-> ADP + 1,2-diisotetradecanoyl-sn-glycerol 3-phosphate  (cytosol_0)
   Genes: kb|g.613.peg.823

242. isotetradecanoyl-phosphatidate cytidylyltransferase, EC 2.7.7.41
   CTP + 1,2-diisotetradecanoyl-sn-glycerol 3-phosphate <-> PPi + CDP-1,2-diisotetradecanoylglycerol  (cytosol_0)
   Genes: kb|g.613.peg.1853

243. Lysophospholipase L2 (2-acylglycerophosphoethanolamine, n-C14:1), EC 3.1.1.5
   H2O + 2-Acyl-sn-glycero-3-phosphoethanolamine tetradec-7-enoyl -> H+ + Glycerophosphoethanolamine + tetradecenoate  (cytosol_0)
   Genes: kb|g.613.peg.792

244. FACOAL150(ISO), EC 6.2.1.3
   ATP + CoA + H+ + fa3 -> PPi + AMP + fa3coa  (cytosol_0)
   Genes: (kb|g.613.peg.1064) or (kb|g.613.peg.2251)

245. Undecaprenyl-diphospho-N-acetylmuramoyl-(N-acetylglucosamine)-, EC 6.3.1.2
   ATP + NH3 + Undecaprenyl-diphospho-N-acetylmuramoyl--N-acetylglucosamine-L-ala-D-glu-meso-2-6-diaminopimeloyl-D-ala-D-ala -> ADP + Phosphate + H+ + Undecaprenyl-diphospho-N-acetylmuramoyl-(N-acetylglucosamine)-L-alanyl-D-glutaminyl-meso-2,6-diaminopimeloyl-D-alanyl-D-alanine  (cytosol_0)
   Genes: kb|g.613.peg.1166

246. Protein biosynthesis
   -> Protein biosynthesis  (cytosol_0)
   Genes: ((kb|g.613.peg.622) or (kb|g.613.peg.1808)) and (kb|g.613.peg.1343) and (kb|g.613.peg.1390) and (kb|g.613.peg.1727) and (kb|g.613.peg.1535) and (kb|g.613.peg.1129) and (kb|g.613.peg.1167) and (kb|g.613.peg.1869) and (kb|g.613.peg.1357) and (kb|g.613.peg.1440) and (kb|g.613.peg.77) and (kb|g.613.peg.1735) and (kb|g.613.peg.1323) and (kb|g.613.peg.2152) and (kb|g.613.peg.1957) and (kb|g.613.peg.947) and (kb|g.613.peg.1086) and (kb|g.613.peg.1947) and (kb|g.613.peg.2423) and (kb|g.613.peg.1591) and (kb|g.613.peg.1136) and (kb|g.613.peg.1516) and (kb|g.613.peg.1577) and (kb|g.613.peg.787) and (kb|g.613.peg.1353) and (kb|g.613.peg.1559) and (kb|g.613.peg.1061) and (kb|g.613.peg.1694) and (kb|g.613.peg.1391) and (kb|g.613.peg.1320) and unknown gene and (kb|g.613.peg.1710) and (kb|g.613.peg.1038) and (kb|g.613.peg.169) and (kb|g.613.peg.1375) and (kb|g.613.peg.1418) and (kb|g.613.peg.1842) and (kb|g.613.peg.468) and (kb|g.613.peg.282) and (kb|g.613.peg.1647) and (kb|g.613.peg.1635) and (kb|g.613.peg.1606) and (kb|g.613.peg.841) and (kb|g.613.peg.1595) and (kb|g.613.peg.1077) and (kb|g.613.peg.1016) and (kb|g.613.peg.1032) and (kb|g.613.peg.1794) and (kb|g.613.peg.2279) and (kb|g.613.peg.1881) and (kb|g.613.peg.1383) and (kb|g.613.peg.1745) and (kb|g.613.peg.473) and (kb|g.613.peg.1158) and (kb|g.613.peg.1784) and (kb|g.613.peg.463) and (kb|g.613.peg.1208) and (kb|g.613.peg.1886) and (kb|g.613.peg.922) and (kb|g.613.peg.1746) and ((kb|g.613.peg.2246) or (kb|g.613.peg.1725)) and (kb|g.613.peg.1300) and (kb|g.613.peg.1255) and (kb|g.613.peg.1826) and (kb|g.613.peg.4) and (kb|g.613.peg.240) and (kb|g.613.peg.1335) and (kb|g.613.peg.2363) and (kb|g.613.peg.910) and (kb|g.613.peg.1404) and (kb|g.613.peg.1475) and (kb|g.613.peg.2147) and (kb|g.613.peg.1462) and ((kb|g.613.peg.1536) or (kb|g.613.peg.2330)) and (kb|g.613.peg.375) and (kb|g.613.peg.1156) and (kb|g.613.peg.634)

247. 2-Acetolactate carboxy-lyase, EC 4.1.1.5
   H+ + ALCTT -> CO2 + ACTN  (cytosol_0)
   Genes: (kb|g.613.peg.748) or (kb|g.613.peg.300)

248. diacylglycerol kinase (n-C16:1), EC 2.7.1.107
   ATP + 1,2-Diacyl-sn-glycerol dihexadec-9-enoyl <-> ADP + 1,2-dihexadec-9-enoyl-sn-glycerol 3-phosphate  (cytosol_0)
   Genes: kb|g.613.peg.823

249. CDP-diacylglycerol synthetase (n-C16:1), EC 2.7.7.41
   CTP + 1,2-dihexadec-9-enoyl-sn-glycerol 3-phosphate <-> PPi + CDP-1,2-dihexadec-9-enoylglycerol  (cytosol_0)
   Genes: kb|g.613.peg.1853

250. anteisopentadecanoyl-lipoteichoic acid synthesis (n=24), linked, unsubstituted, EC 2.7.8.12
   24 CDPglycerol + Diglucosyl-1,2 dianteisopentadecanoylglycerol <-> 24 CMP + Anteisopentadecanoyllipoteichoic acid (n=24), linked, unsubstituted  (cytosol_0)
   Genes: kb|g.613.peg.2040

251. anteisopentadecanoyl-lipoteichoic acid synthesis (n=24), linked, glucose substituted, EC 2.4.1.52
   24 UDP-glucose + Anteisopentadecanoyllipoteichoic acid (n=24), linked, unsubstituted <-> 24 UDP + Anteisopentadecanoyllipoteichoic acid (n=24), linked, glucose substituted  (cytosol_0)
   Genes: (kb|g.613.peg.626) or (kb|g.613.peg.995)

252. anteisopentadecanoyl-lipoteichoic acid synthesis (n=24), linked, N-acetylglucosamine substituted, EC 2.7.8.-
   24 UDP-N-acetylglucosamine + Anteisopentadecanoyllipoteichoic acid (n=24), linked, unsubstituted <-> 24 UDP + Anteisopentadecanoyllipoteichoic acid (n=24), linked, N-acetyl-D-glucosamine  (cytosol_0)
   Genes: kb|g.613.peg.1348

253. anteisopentadecanoyl-lipoteichoic acid synthesis (n=24), unlinked, D-alanine substituted
   24 ATP + H+ + 24 D-Alanine + Anteisopentadecanoyllipoteichoic acid (n=24), linked, unsubstituted -> 24 PPi + 24 AMP + Anteisopentadecanoyllipoteichoic acid (n=24), linked, D-alanine substituted  (cytosol_0)
   Genes: kb|g.613.peg.625

254. DNA replication
   -> DNA replication  (cytosol_0)
   Genes: (kb|g.613.peg.312) and (kb|g.613.peg.2086) and (kb|g.613.peg.1435) and unknown gene and ((kb|g.613.peg.2387) or (kb|g.613.peg.58) or (kb|g.613.peg.1627)) and (kb|g.613.peg.775) and ((kb|g.613.peg.1072) or (kb|g.613.peg.1995)) and ((kb|g.613.peg.2098) or (kb|g.613.peg.2266) or (kb|g.613.peg.2005)) and ((kb|g.613.peg.985) or (kb|g.613.peg.863) or (kb|g.613.peg.1000)) and (kb|g.613.peg.551) and unknown gene and (kb|g.613.peg.1580) and (kb|g.613.peg.364) and (kb|g.613.peg.357) and unknown gene and (kb|g.613.peg.123) and (kb|g.613.peg.1888) and (kb|g.613.peg.925) and unknown gene and (kb|g.613.peg.1843) and (kb|g.613.peg.1934) and (kb|g.613.peg.1474) and (kb|g.613.peg.525)

255. Lysophospholipase L2 (2-acylglycerophosphoglycerol, n-C14:1), EC 3.1.1.5
   H2O + 2-Acyl-sn-glycero-3-phosphoglycerol tetradec-7-enoyl -> H+ + Glycerophosphoglycerol + tetradecenoate  (cytosol_0)
   Genes: kb|g.613.peg.792

256. Lysophospholipase L1 (2-acylglycerophosphoethanolamine, n-C18:0) (periplasm), EC 3.1.1.5
   H2O + H+ + L-2-Lysophosphatidylethanolamine -> Glycerophosphoethanolamine + ocdca  (cytosol_0)
   Genes: kb|g.613.peg.792

257. Citrate oxaloacetate-lyase ((pro-3S)-CH2COO- -->acetate), EC 4.1.3.6
   Citrate <-> Acetate + Oxaloacetate  (cytosol_0)
   Genes: (kb|g.613.peg.43) or (kb|g.613.peg.186) or (kb|g.613.peg.280)

258. 2-Acetolactate methylmutase, EC 5.4.99.3
   ALCTT <-> 2-Oxo-3-hydroxyisovalerate  (cytosol_0)
   Genes: kb|g.613.peg.348

259. CDP-glycerol:poly(glycerophosphate) glycerophosphotransferase, EC 2.7.8.12
   45 CDPglycerol + N-Acetyl-beta-D-mannosaminyl-1,4-N-acetyl-D- glucosaminyldiphosphoundecaprenol <-> 45 CMP + Prenol-45n teichoic acid  (cytosol_0)
   Genes: (kb|g.613.peg.2302) and (kb|g.613.peg.2040)

260. Poly(glycerol-phosphate) alpha-glucosyltransferase, EC 2.4.1.52
   45 UDP-glucose + Prenol-45n teichoic acid <-> 45 UDP + Prenol-45n teichoic acid-glucose substituted  (cytosol_0)
   Genes: (kb|g.613.peg.626) or (kb|g.613.peg.995)

261. D-alanine-poly(phosphoribitol) ligase, EC 6.1.1.13
   45 ATP + 45 D-Alanine + Prenol-45n teichoic acid -> 45 PPi + 45 AMP + Prenol-45n teichoic acid-alanine substituted  (cytosol_0)
   Genes: (kb|g.613.peg.625) and (kb|g.613.peg.614) and (kb|g.613.peg.725) and (kb|g.613.peg.767)

262. PPTT, EC 2.5.1.-, 2.5.1.33
   Isopentenyldiphosphate + pendp -> PPi + all-trans-Hexaprenyl diphosphate  (cytosol_0)
   Genes: (kb|g.613.peg.319) or ((kb|g.613.peg.208) or (kb|g.613.peg.1969))

263. trans-hexaprenyltranstransferase, EC 2.5.1.-, 2.5.1.30
   Isopentenyldiphosphate + all-trans-Hexaprenyl diphosphate -> PPi + all-trans-Heptaprenyl diphosphate  (cytosol_0)
   Genes: ((kb|g.613.peg.208) or (kb|g.613.peg.1969)) and (kb|g.613.peg.319)

264. isopentadecanoyl-Diacylglycerol kinase, EC 2.7.1.107
   ATP + 1,2-Diisopentadecanoyl-sn-glycerol <-> ADP + 1,2-diisopentadecanoyl-sn-glycerol 3-phosphate  (cytosol_0)
   Genes: kb|g.613.peg.823

265. isopentadecanoyl-phosphatidate cytidylyltransferase, EC 2.7.7.41
   CTP + 1,2-diisopentadecanoyl-sn-glycerol 3-phosphate <-> PPi + CDP-1,2-diisopentadecanoylglycerol  (cytosol_0)
   Genes: kb|g.613.peg.1853

266. FACOAL160(ISO), EC 6.2.1.3
   ATP + CoA + H+ + fa6 -> PPi + AMP + fa6coa  (cytosol_0)
   Genes: (kb|g.613.peg.1064) or (kb|g.613.peg.2251)

267. Salicin 6-phosphate glucohydrolase
   H2O + Salicin-6P -> D-glucose-6-phosphate + Saligenin  (cytosol_0)
   Genes: (kb|g.613.peg.1436) or (kb|g.613.peg.1655) or (kb|g.613.peg.682) or (kb|g.613.peg.2225)

268. 6-Phospho-beta-D-glucosyl-(1,4)-D-gluxose glucohydrolase, EC 3.2.1.86
   H2O + cellobiose 6-phoshate -> D-Glucose + D-glucose-6-phosphate  (cytosol_0)
   Genes: (kb|g.613.peg.1436) or (kb|g.613.peg.1655) or (kb|g.613.peg.682) or (kb|g.613.peg.2225)

269. Dihydrolipoamide:NAD+ oxidoreductase, EC 1.8.1.4
   NAD + Dihydrolipoamide <-> NADH + H+ + Lipoamide  (cytosol_0)
   Genes: ((kb|g.613.peg.1026) or (kb|g.613.peg.1035)) or (kb|g.613.peg.2010)

270. diacylglycerol kinase (n-C18:1), EC 2.7.1.107
   ATP + 1,2-Diacyl-sn-glycerol dioctadec-11-enoyl <-> ADP + 1,2-dioctadec-11-enoyl-sn-glycerol 3-phosphate  (cytosol_0)
   Genes: kb|g.613.peg.823

271. CDP-diacylglycerol synthetase (n-C18:1), EC 2.7.7.41
   CTP + 1,2-dioctadec-11-enoyl-sn-glycerol 3-phosphate <-> PPi + CDP-1,2-dioctadec-11-enoylglycerol  (cytosol_0)
   Genes: kb|g.613.peg.1853

272. diacylglycerol kinase (n-C14:0), EC 2.7.1.107
   ATP + 1,2-Diacyl-sn-glycerol ditetradecanoyl <-> ADP + 1,2-ditetradecanoyl-sn-glycerol 3-phosphate  (cytosol_0)
   Genes: kb|g.613.peg.823

273. CDP-diacylglycerol synthetase (n-C14:0), EC 2.7.7.41
   CTP + 1,2-ditetradecanoyl-sn-glycerol 3-phosphate <-> PPi + CDP-1,2-ditetradecanoylglycerol  (cytosol_0)
   Genes: kb|g.613.peg.1853

274. RNA transcription
   -> RNA transcription  (cytosol_0)
   Genes: unknown gene and (kb|g.613.peg.165) and (kb|g.613.peg.1778) and (kb|g.613.peg.1412) and (kb|g.613.peg.1926) and (kb|g.613.peg.2085) and (kb|g.613.peg.729) and (kb|g.613.peg.1665) and (kb|g.613.peg.1394) and (kb|g.613.peg.2240) and (kb|g.613.peg.1296) and (kb|g.613.peg.929) and (kb|g.613.peg.2046)

275. FACOAL170(ISO), EC 6.2.1.3
   ATP + CoA + H+ + fa11 -> PPi + AMP + fa11coa  (cytosol_0)
   Genes: (kb|g.613.peg.1064) or (kb|g.613.peg.2251)

276. Acetyl-CoA:maltose O-acetyltransferase, EC 2.3.1.79
   Acetyl-CoA + Maltose -> CoA + Acetyl-maltose  (cytosol_0)
   Genes: kb|g.613.peg.742

277. citrate hydro-lyase, EC 4.2.1.3
   Citrate <-> Isocitrate  (cytosol_0)
   Genes: unknown genes and (kb|g.613.peg.2178)

278. L-Lactate dehydrogenase (ubiquinone), EC 1.1.2.3
   L-Lactate + Ubiquinone-8 -> Pyruvate + Ubiquinol-8  (cytosol_0)
   Genes: (kb|g.613.peg.125) or (kb|g.613.peg.1483) or (kb|g.613.peg.939) or (kb|g.613.peg.1352) or (kb|g.613.peg.1321)

279. FACOAL140(ISO), EC 6.2.1.3
   ATP + CoA + H+ + fa1 -> PPi + AMP + fa1coa  (cytosol_0)
   Genes: (kb|g.613.peg.1064) or (kb|g.613.peg.2251)

280. diacylglycerol kinase (n-C14:1), EC 2.7.1.107
   ATP + 1,2-Diacyl-sn-glycerol ditetradec-7-enoyl <-> ADP + 1,2-ditetradec-7-enoyl-sn-glycerol 3-phosphate  (cytosol_0)
   Genes: kb|g.613.peg.823

281. CDP-diacylglycerol synthetase (n-C14:1), EC 2.7.7.41
   CTP + 1,2-ditetradec-7-enoyl-sn-glycerol 3-phosphate <-> PPi + CDP-1,2-ditetradec-7-enoylglycerol  (cytosol_0)
   Genes: kb|g.613.peg.1853

282. guanylate kinase (GMP:dATP)
   dATP + GMP <-> GDP + dADP  (cytosol_0)
   Genes: kb|g.613.peg.1514

283. FACOAL150(anteiso), EC 6.2.1.3
   ATP + CoA + H+ + fa4 -> PPi + AMP + fa4coa  (cytosol_0)
   Genes: (kb|g.613.peg.1064) or (kb|g.613.peg.2251)

284. adenylate kinase (Inorganic triphosphate)
   AMP + H+ + Triphosphate <-> ADP + PPi  (cytosol_0)
   Genes: kb|g.613.peg.1857

285. FACOAL170(anteiso), EC 6.2.1.3
   ATP + CoA + H+ + fa12 -> PPi + AMP + fa12coa  (cytosol_0)
   Genes: (kb|g.613.peg.1064) or (kb|g.613.peg.2251)

286. myristoyl-lipoteichoic acid synthesis (n=24), linked, unsubstituted, EC 2.7.8.12
   24 CDPglycerol + Diglucosyl-1,2 dimyristoylglycerol <-> 24 CMP + Myristoyllipoteichoic acid (n=24), linked, unsubstituted  (cytosol_0)
   Genes: kb|g.613.peg.2040

287. myristoyl-lipoteichoic acid synthesis (n=24), linked, N-acetylglucosamine substituted, EC 2.7.8.-
   24 UDP-N-acetylglucosamine + Myristoyllipoteichoic acid (n=24), linked, unsubstituted <-> 24 UDP + Myristoyllipoteichoic acid (n=24), linked, N-acetyl-D-glucosamine  (cytosol_0)
   Genes: kb|g.613.peg.1348

288. myristoyl-lipoteichoic acid synthesis (n=24), linked, glucose substituted, EC 2.4.1.52
   24 UDP-glucose + Myristoyllipoteichoic acid (n=24), linked, unsubstituted <-> 24 UDP + Myristoyllipoteichoic acid (n=24), linked, glucose substituted  (cytosol_0)
   Genes: (kb|g.613.peg.626) or (kb|g.613.peg.995)

289. myristoyl-lipoteichoic acid synthesis (n=24), unlinked, D-alanine substituted
   24 ATP + 24 D-Alanine + Myristoyllipoteichoic acid (n=24), linked, unsubstituted -> 24 PPi + 24 AMP + 2 H+ + Myristoyllipoteichoic acid (n=24), linked, D-alanine substituted  (cytosol_0)
   Genes: kb|g.613.peg.625

290. Lysophospholipase L2 (2-acylglycerophosphotidate, n-C14:1), EC 3.1.1.5
   H2O + 2-tetradec-7-enoyl-sn-glycerol 3-phosphate -> H+ + Glycerol-3-phosphate + tetradecenoate  (cytosol_0)
   Genes: kb|g.613.peg.792

291. Undecaprenyl-diphospho-N-acetylmuramoyl-(N-acetylglucosamine)-, EC 6.3.1.2
   ATP + NH3 + Undecaprenyl-diphospho-N-acetylmuramoyl-(N-acetylglucosamine)-L-alanyl-D-glutamyl-L-lysyl-D-alanyl-D-alanine -> ADP + Phosphate + H+ + Undecaprenyl-diphospho-N-acetylmuramoyl-(N-acetylglucosamine)-L-alanyl-D-glutaminyl-L-lysyl-D-alanyl-D-alanine  (cytosol_0)
   Genes: kb|g.613.peg.1166

292. aminopeptidase
   H2O + gly-pro-L -> Glycine + H+ + L-Proline  (cytosol_0)
   Genes: (kb|g.613.peg.2134) or (kb|g.613.peg.2138)

293. aminopeptidase, EC 3.4.13.18
   H2O + Ala-Leu -> L-Alanine + L-Leucine  (cytosol_0)
   Genes: (kb|g.613.peg.2134) or (kb|g.613.peg.2138)

294. isotetradecanoyl-lipoteichoic acid synthesis (n=24), linked, unsubstituted, EC 2.7.8.12
   24 CDPglycerol + Diglucosyl-1,2 diisotetradecanoylglycerol <-> 24 CMP + Isotetradecanoyllipoteichoic acid (n=24), linked, unsubstituted  (cytosol_0)
   Genes: kb|g.613.peg.2040

295. isotetradecanoyl-lipoteichoic acid synthesis (n=24), unlinked, D-alanine substituted
   24 ATP + 24 D-Alanine + Isotetradecanoyllipoteichoic acid (n=24), linked, unsubstituted -> 24 PPi + 24 AMP + Isotetradecanoyllipoteichoic acid (n=24), linked, D-alanine substituted  (cytosol_0)
   Genes: kb|g.613.peg.625

296. isotetradecanoyl-lipoteichoic acid synthesis (n=24), linked, glucose substituted, EC 2.4.1.52
   24 UDP-glucose + Isotetradecanoyllipoteichoic acid (n=24), linked, unsubstituted <-> 24 UDP + Isotetradecanoyllipoteichoic acid (n=24), linked, glucose substituted  (cytosol_0)
   Genes: (kb|g.613.peg.626) or (kb|g.613.peg.995)

297. isotetradecanoyl-lipoteichoic acid synthesis (n=24), linked, N-acetylglucosamine substituted, EC 2.7.8.-
   24 UDP-N-acetylglucosamine + Isotetradecanoyllipoteichoic acid (n=24), linked, unsubstituted <-> 24 UDP + Isotetradecanoyllipoteichoic acid (n=24), linked, N-acetyl-D-glucosamine  (cytosol_0)
   Genes: kb|g.613.peg.1348

298. isohexadecanoyl-Diacylglycerol kinase, EC 2.7.1.107
   ATP + 1,2-Diisohexadecanoyl-sn-glycerol <-> ADP + 1,2-diisohexadecanoyl-sn-glycerol 3-phosphate  (cytosol_0)
   Genes: kb|g.613.peg.823

299. isohexadecanoyl-phosphatidate cytidylyltransferase, EC 2.7.7.41
   CTP + 1,2-diisohexadecanoyl-sn-glycerol 3-phosphate <-> PPi + CDP-1,2-diisohexadecanoylglycerol  (cytosol_0)
   Genes: kb|g.613.peg.1853

300. anteisopentadecanoyl-Diacylglycerol kinase, EC 2.7.1.107
   ATP + 1,2-Dianteisopentadecanoyl-sn-glycerol <-> ADP + 1,2-dianteisopentadecanoyl-sn-glycerol 3-phosphate  (cytosol_0)
   Genes: kb|g.613.peg.823

301. anteisopentadecanoyl-phosphatidate cytidylyltransferase, EC 2.7.7.41
   CTP + 1,2-dianteisopentadecanoyl-sn-glycerol 3-phosphate <-> PPi + CDP-1,2-dianteisopentadecanoylglycerol  (cytosol_0)
   Genes: kb|g.613.peg.1853

302. palmitoyl-lipoteichoic acid synthesis (n=24), linked, unsubstituted, EC 2.7.8.12
   24 CDPglycerol + Diglucosyl-1,2 dipalmitoylglycerol <-> 24 CMP + Palmitoyllipoteichoic acid (n=24), linked, unsubstituted  (cytosol_0)
   Genes: kb|g.613.peg.2040

303. palmitoyl-lipoteichoic acid synthesis (n=24), linked, glucose substituted, EC 2.4.1.52
   24 UDP-glucose + Palmitoyllipoteichoic acid (n=24), linked, unsubstituted <-> 24 UDP + Palmitoyllipoteichoic acid (n=24), linked, glucose substituted  (cytosol_0)
   Genes: (kb|g.613.peg.626) or (kb|g.613.peg.995)

304. palmitoyl-lipoteichoic acid synthesis (n=24), unlinked, D-alanine substituted
   24 ATP + 24 D-Alanine + Palmitoyllipoteichoic acid (n=24), linked, unsubstituted -> 24 PPi + 24 AMP + Palmitoyllipoteichoic acid (n=24), linked, D-alanine substituted  (cytosol_0)
   Genes: kb|g.613.peg.625

305. palmitoyl-lipoteichoic acid synthesis (n=24), linked, N-acetylglucosamine substituted, EC 2.7.8.-
   24 UDP-N-acetylglucosamine + Palmitoyllipoteichoic acid (n=24), linked, unsubstituted <-> 24 UDP + Palmitoyllipoteichoic acid (n=24), linked, N-acetyl-D-glucosamine  (cytosol_0)
   Genes: kb|g.613.peg.1348

306. Spermidine acetyltransferase (N8), EC 2.3.1.57
   Acetyl-CoA + Spermidine -> CoA + H+ + N8-Acetylspermidine  (cytosol_0)
   Genes: kb|g.613.peg.988

307. (S,S)-Butane-2,3-diol:NAD+ oxidoreductase
   NAD + (S,S)-2,3-Butanediol <-> NADH + H+ + (S)-Acetoin  (cytosol_0)
   Genes: kb|g.613.peg.2082

308. O-Succinylbenzoyl-CoA 1,4-dihydroxy-2-naphthoate-lyase, EC 4.1.3.36
   Succinylbenzoyl-CoA -> CoA + 1-4-Dihydroxy-2-naphthoate  (cytosol_0)
   Genes: kb|g.613.peg.2091

309. rxn04132
   H2O + 5-Hydroxyisourate -> CO2 + (R)-Allantoin  (cytosol_0)
   Genes: unknown gene

310. rxn04133
   H2O + 5-Hydroxyisourate -> CO2 + Allantoin  (cytosol_0)
   Genes: unknown gene

311. Ethanolamine:oxygen oxidoreductase (deaminating), EC 1.4.3.8
   NH3 + H2O2 + Glycolaldehyde -> H2O + O2 + Aminoethanol  (cytosol_0)
   Genes: unknown gene

312. 2-octaprenylphenol hydroxylase
   O2 + 2 2-Octaprenylphenol -> 2 2-Octaprenyl-6-hydroxyphenol  (cytosol_0)
   Genes: unknown gene

313. 2-octaprenyl-6-methoxyphenol hydroxylase
   O2 + 2-Octaprenyl-6-methoxyphenol -> H2O + 2-Octaprenyl-6-methoxy-1,4-benzoquinone  (cytosol_0)
   Genes: unknown gene

314. stearoyl-UDP-glucosyltransferase (monoglucosyl)
   UDP-glucose + 1,2-Diacyl-sn-glycerol dioctadecanoyl -> UDP + Monoglucosyl-1,2 distearoylglycerol  (cytosol_0)
   Genes: unknown gene

315. stearoyl-UDP-glucosyltransferase (diglucosyl)
   UDP-glucose + Monoglucosyl-1,2 distearoylglycerol -> UDP + Diglucosyl-1,2 distearoylglycerol  (cytosol_0)
   Genes: unknown gene

316. stearoyl-lipoteichoic acid synthesis (n=24), linked, unsubstituted, EC 2.7.8.12
   24 CDPglycerol + Diglucosyl-1,2 distearoylglycerol <-> 24 CMP + Stearoyllipoteichoic acid (n=24), linked, unsubstituted  (cytosol_0)
   Genes: kb|g.613.peg.2040

317. stearoyl-lipoteichoic acid synthesis (n=24), unlinked, D-alanine substituted
   24 ATP + 24 D-Alanine + Stearoyllipoteichoic acid (n=24), linked, unsubstituted -> 24 PPi + 24 AMP + Stearoyllipoteichoic acid (n=24), linked, D-alanine substituted  (cytosol_0)
   Genes: kb|g.613.peg.625

318. stearoyl-lipoteichoic acid synthesis (n=24), linked, N-acetylglucosamine substituted, EC 2.7.8.-
   24 UDP-N-acetylglucosamine + Stearoyllipoteichoic acid (n=24), linked, unsubstituted <-> 24 UDP + Stearoyllipoteichoic acid (n=24), linked, N-acetyl-D-glucosamine  (cytosol_0)
   Genes: kb|g.613.peg.1348

319. stearoyl-lipoteichoic acid synthesis (n=24), linked, glucose substituted, EC 2.4.1.52
   24 UDP-glucose + Stearoyllipoteichoic acid (n=24), linked, unsubstituted <-> 24 UDP + Stearoyllipoteichoic acid (n=24), linked, glucose substituted  (cytosol_0)
   Genes: (kb|g.613.peg.626) or (kb|g.613.peg.995)

320. Adenosine 3',5'-bisphosphate 3'(2')-phosphohydrolase, EC 3.1.3.7
   H2O + Adenosine 3-5-bisphosphate -> Phosphate + AMP + H+  (cytosol_0)
   Genes: unknown gene

321. isoheptadecanoyl-UDP-glucosyltransferase (monoglucosyl)
   UDP-glucose + 1,2-Diisoheptadecanoyl-sn-glycerol -> UDP + Monoglucosyl-1,2 diisoheptadecanoylglycerol  (cytosol_0)
   Genes: unknown gene

322. isoheptadecanoyl-UDP-glucosyltransferase (diglucosyl)
   UDP-glucose + Monoglucosyl-1,2 diisoheptadecanoylglycerol -> UDP + Diglucosyl-1,2 diisoheptadecanoylglycerol  (cytosol_0)
   Genes: unknown gene

323. isoheptadecanoyl-lipoteichoic acid synthesis (n=24), linked, unsubstituted, EC 2.7.8.12
   24 CDPglycerol + Diglucosyl-1,2 diisoheptadecanoylglycerol <-> 24 CMP + Isoheptadecanoyllipoteichoic acid (n=24), linked, unsubstituted  (cytosol_0)
   Genes: kb|g.613.peg.2040

324. isoheptadecanoyl-lipoteichoic acid synthesis (n=24), unlinked, D-alanine substituted
   24 ATP + 24 D-Alanine + Isoheptadecanoyllipoteichoic acid (n=24), linked, unsubstituted -> 24 PPi + 24 AMP + Isoheptadecanoyllipoteichoic acid (n=24), linked, D-alanine substituted  (cytosol_0)
   Genes: kb|g.613.peg.625

325. isoheptadecanoyl-lipoteichoic acid synthesis (n=24), linked, N-acetylglucosamine substituted, EC 2.7.8.-
   24 UDP-N-acetylglucosamine + Isoheptadecanoyllipoteichoic acid (n=24), linked, unsubstituted <-> 24 UDP + Isoheptadecanoyllipoteichoic acid (n=24), linked, N-acetyl-D-glucosamine  (cytosol_0)
   Genes: kb|g.613.peg.1348

326. isoheptadecanoyl-lipoteichoic acid synthesis (n=24), linked, glucose substituted, EC 2.4.1.52
   24 UDP-glucose + Isoheptadecanoyllipoteichoic acid (n=24), linked, unsubstituted <-> 24 UDP + Isoheptadecanoyllipoteichoic acid (n=24), linked, glucose substituted  (cytosol_0)
   Genes: (kb|g.613.peg.626) or (kb|g.613.peg.995)

327. TECA4S
   H2O + 30 UDP-glucose + 30 UDP-N-acetyl-D-galactosamine -> 30 UDP + 30 UMP + tcam  (cytosol_0)
   Genes: unknown gene

328. alpha-D-Glucose-1-phosphate:alpha-D-glucose-1-phosphate, EC 2.4.1.139
   2 Phosphate + 2 H+ + Maltose -> H2O + 2 Glucose-1-phosphate  (cytosol_0)
   Genes: unknown gene

329. cpd00155 phosphorylase
   Phosphate + H+ + Glycogen <-> Glucose-1-phosphate + glycogen(n-1)  (cytosol_0)
   Genes: kb|g.613.peg.2035

330. glycogen synthase (ADPGlc), EC 2.4.1.21
   ADPglucose + glycogen(n-1) <-> ADP + Glycogen  (cytosol_0)
   Genes: kb|g.613.peg.2334

331. anteisoheptadecanoyl-UDP-glucosyltransferase (monoglucosyl)
   UDP-glucose + 1,2-Dianteisoheptadecanoyl-sn-glycerol -> UDP + Monoglucosyl-1,2 dianteisoheptadecanoylglycerol  (cytosol_0)
   Genes: unknown gene

332. anteisoheptadecanoyl-UDP-glucosyltransferase (diglucosyl)
   UDP-glucose + Monoglucosyl-1,2 dianteisoheptadecanoylglycerol -> UDP + Diglucosyl-1,2 dianteisoheptadecanoylglycerol  (cytosol_0)
   Genes: unknown gene

333. anteisoheptadecanoyl-lipoteichoic acid synthesis (n=24), linked, unsubstituted, EC 2.7.8.12
   24 CDPglycerol + Diglucosyl-1,2 dianteisoheptadecanoylglycerol <-> 24 CMP + Anteisoheptadecanoyllipoteichoic acid (n=24), linked, unsubstituted  (cytosol_0)
   Genes: kb|g.613.peg.2040

334. anteisoheptadecanoyl-lipoteichoic acid synthesis (n=24), unlinked, D-alanine substituted
   24 ATP + 24 D-Alanine + Anteisoheptadecanoyllipoteichoic acid (n=24), linked, unsubstituted -> 24 PPi + 24 AMP + Anteisoheptadecanoyllipoteichoic acid (n=24), linked, D-alanine substituted  (cytosol_0)
   Genes: kb|g.613.peg.625

335. anteisoheptadecanoyl-lipoteichoic acid synthesis (n=24), linked, glucose substituted, EC 2.4.1.52
   24 UDP-glucose + Anteisoheptadecanoyllipoteichoic acid (n=24), linked, unsubstituted <-> 24 UDP + Anteisoheptadecanoyllipoteichoic acid (n=24), linked, glucose substituted  (cytosol_0)
   Genes: (kb|g.613.peg.626) or (kb|g.613.peg.995)

336. anteisoheptadecanoyl-lipoteichoic acid synthesis (n=24), linked, N-acetylglucosamine substituted, EC 2.7.8.-
   24 UDP-N-acetylglucosamine + Anteisoheptadecanoyllipoteichoic acid (n=24), linked, unsubstituted <-> 24 UDP + Anteisoheptadecanoyllipoteichoic acid (n=24), linked, N-acetyl-D-glucosamine  (cytosol_0)
   Genes: kb|g.613.peg.1348

337. cysteine synthase (Thiosulfate), EC 2.5.1.47, 2.5.1.49
   H2S2O3 + O-Acetyl-L-serine + trdrd -> Acetate + Sulfite + L-Cysteine + trdox  (cytosol_0)
   Genes: (kb|g.613.peg.2274) or (kb|g.613.peg.1449)

338. peptide-methionine:thioredoxin-disulfide S-oxidoreductase, EC 1.8.4.12
   H2O + trdox + Peptide-L-methionine <-> trdrd + Peptide-L-methionine (R)-S-oxide  (cytosol_0)
   Genes: kb|g.613.peg.1837

339. hydrogen peroxide reductase (thioredoxin), EC 1.11.1.-
   H2O2 + trdrd -> 2 H2O + trdox  (cytosol_0)
   Genes: kb|g.613.peg.12

340. Acetyl-CoA:carbon-dioxide ligase (ADP-forming), EC 6.4.1.2
   Acetyl-CoA + Carboxybiotin-carboxyl-carrier protein -> Malonyl-CoA + Holo-[carboxylase]  (cytosol_0)
   Genes: (kb|g.613.peg.2182) and (kb|g.613.peg.2042)

341. biotin-carboxyl-carrier-protein:carbon-dioxide ligase (ADP-forming), EC 6.3.4.14
   ATP + H2CO3 + Holo-[carboxylase] <-> ADP + Phosphate + H+ + Carboxybiotin-carboxyl-carrier protein  (cytosol_0)
   Genes: (kb|g.613.peg.2397) and (kb|g.613.peg.2110) and (kb|g.613.peg.1770) and ((kb|g.613.peg.1924) or (kb|g.613.peg.1770))